# Thiamine metabolism - Rickettsia prowazekii Chernikova
KEGG pathway rpw00730
Organism: Rickettsia prowazekii Chernikova (Prokaryotes > Bacteria > Alphaproteobacteria > Rickettsia)
The steps and any description are KEGG's general ones. This genome's genes are matched to them by orthology.
Class: Metabolism > Metabolism of cofactors and vitamins

Reactions:
  Thiamin diphosphate => Thiamin triphosphate. Thiamin diphosphate + ADP <=> Thiamin triphosphate + AMP (R11319, EC 2.7.4.3). Catalysed by adenylate kinase: adk (M9W_03065).
  [Enzyme]-cysteine + L-Cysteine => [Enzyme]-S-sulfanylcysteine. [Enzyme]-cysteine + L-Cysteine <=> [Enzyme]-S-sulfanylcysteine + L-Alanine (R07460, EC 2.8.1.7). Catalysed by cysteine desulfurase: M9W_02350, M9W_02355.
